A KEGG organism pathway
Organism: Clostridium botulinum E3 (Prokaryotes > Bacteria > Clostridia > Clostridium)
Genes are placed on KEGG's reference pathway by orthology. The organism may not use every step.

[Reaction sequence 1 (genes listed for only part of it)]
(1) CO2 + D-Ribulose 1,5-bisphosphate => 3-Phospho-D-glycerate. Reaction R00024. No gene is listed for this step.
(2) 3-Phospho-D-glycerate => 3-Phospho-D-glyceroyl phosphate. ATP + 3-Phospho-D-glycerate <=> ADP + 3-Phospho-D-glyceroyl phosphate (R01512, EC 2.7.2.3). Catalysed by phosphoglycerate kinase: pgk (CLH_2813).
(3) 3-Phospho-D-glyceroyl phosphate => D-Glyceraldehyde 3-phosphate. D-Glyceraldehyde 3-phosphate + Orthophosphate + NAD+ <=> 3-Phospho-D-glyceroyl phosphate + NADH + H+ (R01061, EC 1.2.1.12). Catalysed by glyceraldehyde 3-phosphate dehydrogenase (phosphorylating): gap (CLH_2814).
(4) D-Glyceraldehyde 3-phosphate <=> Glycerone phosphate (R01015, EC 5.3.1.1). Catalysed by triosephosphate isomerase (TIM): tpiA (CLH_2812).
(5) D-Glyceraldehyde 3-phosphate + Glycerone phosphate => D-Fructose 1,6-bisphosphate. D-Fructose 1,6-bisphosphate <=> Glycerone phosphate + D-Glyceraldehyde 3-phosphate (R01068, EC 4.1.2.13). Catalysed by fructose-bisphosphate aldolase, class II: CLH_1252, fba (CLH_2864).
(6) D-Fructose 1,6-bisphosphate => D-Fructose 6-phosphate. D-Fructose 1,6-bisphosphate + H2O <=> D-Fructose 6-phosphate + Orthophosphate (R00762, EC 3.1.3.11). Catalysed by fructose-1,6-bisphosphatase III: fbp (CLH_2300).
(7) D-Fructose 6-phosphate + D-Glyceraldehyde 3-phosphate <=> D-Erythrose 4-phosphate + D-Xylulose 5-phosphate (R01067, EC 2.2.1.1). Catalysed by transketolase: CLH_1496, CLH_1497, CLH_3106, CLH_3107, CLH_3323, CLH_3324.
(8) D-Erythrose 4-phosphate + Glycerone phosphate => Sedoheptulose 1,7-bisphosphate. Sedoheptulose 1,7-bisphosphate <=> Glycerone phosphate + D-Erythrose 4-phosphate (R01829, EC 4.1.2.13). Catalysed by fructose-bisphosphate aldolase, class II: CLH_1252, fba.
(9) From the product of step 7: D-Erythrose 4-phosphate + D-Fructose 6-phosphate => Sedoheptulose 7-phosphate + D-Glyceraldehyde 3-phosphate. Sedoheptulose 7-phosphate + D-Glyceraldehyde 3-phosphate <=> D-Erythrose 4-phosphate + D-Fructose 6-phosphate (R08575, EC 2.2.1.2). Catalysed by transaldolase: CLH_1499.
(10) From the product of step 8: Sedoheptulose 1,7-bisphosphate => Sedoheptulose 7-phosphate. Reaction R01845. No gene is listed for this step.
(11) Sedoheptulose 7-phosphate + D-Glyceraldehyde 3-phosphate <=> D-Ribose 5-phosphate + D-Xylulose 5-phosphate (R01641, EC 2.2.1.1). Catalysed by transketolase: CLH_1496, CLH_1497, CLH_3106, CLH_3107, CLH_3323, CLH_3324.
(12) D-Ribose 5-phosphate <=> D-Ribulose 5-phosphate (R01056, EC 5.3.1.6). Catalysed by ribose 5-phosphate isomerase B: rpiB (CLH_0478).
(13) From the product of step 11: D-Xylulose 5-phosphate => D-Ribulose 5-phosphate. D-Ribulose 5-phosphate <=> D-Xylulose 5-phosphate (R01529, EC 5.1.3.1). Catalysed by ribulose-phosphate 3-epimerase: rpe (CLH_1174).
(14) D-Ribulose 5-phosphate => D-Ribulose 1,5-bisphosphate. Reaction R01523. No gene is listed for this step.

[Further reactions]
Pyruvate => Phosphoenolpyruvate. ATP + Pyruvate + Orthophosphate <=> AMP + Phosphoenolpyruvate + Diphosphate (R00206, EC 2.7.9.1). Catalysed by pyruvate, orthophosphate dikinase: ppdK (CLH_0877).

The pathway described above: Carbon fixation in photosynthetic organisms - Clostridium botulinum E3
KEGG pathway cbt00710
Class: Metabolism > Energy metabolism
